E. coli iJR904 (bioasp/meneco-pp): Transport
Organism: an organism or community that the file does not name
61 reactions.
The model file names no subsystems; reactions are grouped by the subsystem or pathway that their identifiers have in BiGG, VMH, KEGG or MetaCyc, so a group may be only a fragment of its pathway.

1. N-Acetyl-D-glucosamine transport via PEP:Pyr PTS
   N-Acetyl-D-glucosamine [extraorganism] + Phosphoenolpyruvate [cytosol] -> Pyruvate [cytosol] + N-Acetyl-D-glucosamine 6-phosphate [cytosol]

2. Adenosine transport in via proton symport
   Adenosine [extraorganism] + H+ [extraorganism] -> H+ [cytosol] + Adenosine [cytosol]

3. ADNt2r
   Adenosine [extraorganism] + H+ [extraorganism] <-> H+ [cytosol] + Adenosine [cytosol]

4. L-alanine transport via ABC system
   ala-L [extraorganism] + ATP C10H12N5O13P3 [cytosol] + H2O [cytosol] -> ADP C10H12N5O10P2 [cytosol] + H+ [cytosol] + ala-L [cytosol] + Phosphate [cytosol]

5. L-arabinose transport via ABC system, EC 3.6.3.17
   arab-L [extraorganism] + ATP C10H12N5O13P3 [cytosol] + H2O [cytosol] -> ADP C10H12N5O10P2 [cytosol] + H+ [cytosol] + Phosphate [cytosol] + arab-L [cytosol]

6. L-arabinose transport via proton symport
   arab-L [extraorganism] + H+ [extraorganism] <-> H+ [cytosol] + arab-L [cytosol]

7. L-aspartate transport via ABC system, EC 3.6.3.21
   asp-L [extraorganism] + ATP C10H12N5O13P3 [cytosol] + H2O [cytosol] -> ADP C10H12N5O10P2 [cytosol] + H+ [cytosol] + asp-L [cytosol] + Phosphate [cytosol]

8. Choline transport via ABC system
   ATP C10H12N5O13P3 [cytosol] + Choline C5H14NO [extraorganism] + H2O [cytosol] -> Choline C5H14NO [cytosol] + ADP C10H12N5O10P2 [cytosol] + H+ [cytosol] + Phosphate [cytosol]

9. Cytosine transport in via proton symport
   Cytosine [extraorganism] + H+ [extraorganism] -> H+ [cytosol] + Cytosine [cytosol]

10. Cytidine transport in via proton symport
   Cytidine [extraorganism] + H+ [extraorganism] -> H+ [cytosol] + Cytidine [cytosol]

11. Dihydroxyacetone transport via facilitated diffusion
   Dihydroxyacetone [extraorganism] <-> Dihydroxyacetone [cytosol]

12. Iron (II) transport via ABC system
   ATP C10H12N5O13P3 [cytosol] + Fe2+ [extraorganism] + H2O [cytosol] -> ADP C10H12N5O10P2 [cytosol] + H+ [cytosol] + Phosphate [cytosol] + Fe2+ [cytosol]

13. D-fructose transport via PEP:Pyr PTS
   D-Fructose [extraorganism] + Phosphoenolpyruvate [cytosol] -> Pyruvate [cytosol] + D-Fructose 1-phosphate [cytosol]

14. D-galactonate transport via proton symport, reversible
   galctn-D [extraorganism] + H+ [extraorganism] <-> galctn-D [cytosol] + H+ [cytosol]

15. Galactitol transport via PEP:Pyr PTS
   Galactitol [extraorganism] + Phosphoenolpyruvate [cytosol] -> Pyruvate [cytosol] + Galactitol 1-phosphate [cytosol]

16. D-galacturonate transport via proton symport, reversible
   D-Galacturonate [extraorganism] + H+ [extraorganism] <-> D-Galacturonate [cytosol] + H+ [cytosol]

17. D-galactose transport via ABC system, EC 3.6.3.17
   ATP C10H12N5O13P3 [cytosol] + D-Galactose [extraorganism] + H2O [cytosol] -> ADP C10H12N5O10P2 [cytosol] + H+ [cytosol] + D-Galactose [cytosol] + Phosphate [cytosol]

18. D galactose transport in via proton symport
   D-Galactose [extraorganism] + H+ [extraorganism] -> H+ [cytosol] + D-Galactose [cytosol]

19. D-glucosamine transport via PEP:Pyr PTS
   D-Glucosamine [extraorganism] + Phosphoenolpyruvate [cytosol] -> Pyruvate [cytosol] + D-Glucosamine 6-phosphate [cytosol]

20. D-gluconate transport via proton symport, reversible
   D-Gluconate [extraorganism] + H+ [extraorganism] <-> H+ [cytosol] + D-Gluconate [cytosol]

21. D-glucuronate transport via proton symport, reversible
   D-Glucuronate [extraorganism] + H+ [extraorganism] <-> H+ [cytosol] + D-Glucuronate [cytosol]

22. D-glucose transport via PEP:Pyr PTS
   glc-D [extraorganism] + Phosphoenolpyruvate [cytosol] -> Pyruvate [cytosol] + D-Glucose 6-phosphate [cytosol]

23. L-glutamine transport via ABC system, EC 3.6.3.21
   ATP C10H12N5O13P3 [cytosol] + gln-L [extraorganism] + H2O [cytosol] -> ADP C10H12N5O10P2 [cytosol] + H+ [cytosol] + Phosphate [cytosol] + gln-L [cytosol]

24. L-glutamate transport via ABC system, EC 3.6.3.21
   ATP C10H12N5O13P3 [cytosol] + glu-L [extraorganism] + H2O [cytosol] -> ADP C10H12N5O10P2 [cytosol] + H+ [cytosol] + glu-L [cytosol] + Phosphate [cytosol]

25. Glycine betaine transport via proton symport, reversible
   Glycine betaine [extraorganism] + H+ [extraorganism] <-> H+ [cytosol] + Glycine betaine [cytosol]

26. Sn-Glycerol 3-phosphate transport via ABC system, EC 3.6.3.20
   ATP C10H12N5O13P3 [cytosol] + Glycerol 3-phosphate [extraorganism] + H2O [cytosol] -> ADP C10H12N5O10P2 [cytosol] + H+ [cytosol] + Phosphate [cytosol] + Glycerol 3-phosphate [cytosol]

27. Hexadecanoate transport via proton symport
   H+ [extraorganism] + Hexadecanoate (n-C16:0) [extraorganism] -> H+ [cytosol] + Hexadecanoate (n-C16:0) [cytosol]

28. L histidine reversible transport via proton symport
   H+ [extraorganism] + his-L [extraorganism] <-> H+ [cytosol] + his-L [cytosol]

29. L-isoleucine transport via ABC system
   ATP C10H12N5O13P3 [cytosol] + H2O [cytosol] + ile-L [extraorganism] -> ADP C10H12N5O10P2 [cytosol] + H+ [cytosol] + Phosphate [cytosol] + ile-L [cytosol]

30. L isoleucine reversible transport via proton symport
   H+ [extraorganism] + ile-L [extraorganism] <-> H+ [cytosol] + ile-L [cytosol]

31. Inosine transport in via proton symport
   H+ [extraorganism] + Inosine [extraorganism] -> H+ [cytosol] + Inosine [cytosol]

32. L-leucine transport via ABC system
   ATP C10H12N5O13P3 [cytosol] + H2O [cytosol] + leu-L [extraorganism] -> leu-L [cytosol] + ADP C10H12N5O10P2 [cytosol] + H+ [cytosol] + Phosphate [cytosol]

33. L leucine reversible transport via proton symport
   H+ [extraorganism] + leu-L [extraorganism] <-> leu-L [cytosol] + H+ [cytosol]

34. Maltohexaose transport via ABC system
   ATP C10H12N5O13P3 [cytosol] + H2O [cytosol] + Maltohexaose [extraorganism] -> Maltohexaose [cytosol] + ADP C10H12N5O10P2 [cytosol] + H+ [cytosol] + Phosphate [cytosol]

35. Maltotriose transport via ABC system, EC 3.6.3
   ATP C10H12N5O13P3 [cytosol] + H2O [cytosol] + Maltotriose C18H32O16 [extraorganism] -> ADP C10H12N5O10P2 [cytosol] + Maltotriose C18H32O16 [cytosol] + H+ [cytosol] + Phosphate [cytosol]

36. Maltose transport via ABC system, EC 3.6.3.19
   ATP C10H12N5O13P3 [cytosol] + H2O [cytosol] + Maltose C12H22O11 [extraorganism] -> ADP C10H12N5O10P2 [cytosol] + H+ [cytosol] + Phosphate [cytosol] + Maltose C12H22O11 [cytosol]

37. D-mannose transport via PEP:Pyr PTS
   D-Mannose [extraorganism] + Phosphoenolpyruvate [cytosol] -> Pyruvate [cytosol] + D-Mannose 6-phosphate [cytosol]

38. Mannitol transport via PEP:Pyr PTS
   D-Mannitol [extraorganism] + Phosphoenolpyruvate [cytosol] -> Pyruvate [cytosol] + D-Mannitol 1-phosphate [cytosol]

39. Sodium proton antiporter (H:NA is 2)
   2 H+ [extraorganism] + Sodium [cytosol] -> 2 H+ [cytosol] + Sodium [extraorganism]

40. Octadecanoate transport via proton symport
   H+ [extraorganism] + Octadecanoate (n-C18:0) [extraorganism] -> H+ [cytosol] + Octadecanoate (n-C18:0) [cytosol]

41. L phenylalanine reversible transport via proton symport
   H+ [extraorganism] + phe-L [extraorganism] <-> H+ [cytosol] + phe-L [cytosol]

42. Phosphate transport via ABC system, EC 3.6.3.27
   ATP C10H12N5O13P3 [cytosol] + H2O [cytosol] + Phosphate [extraorganism] -> ADP C10H12N5O10P2 [cytosol] + H+ [cytosol] + 2 Phosphate [cytosol]

43. L-proline transport via ABC system
   ATP C10H12N5O13P3 [cytosol] + H2O [cytosol] + pro-L [extraorganism] -> ADP C10H12N5O10P2 [cytosol] + pro-L [cytosol] + H+ [cytosol] + Phosphate [cytosol]

44. Putrescine transport via ABC system, EC 3.6.3.31
   ATP C10H12N5O13P3 [cytosol] + H2O [cytosol] + Putrescine [extraorganism] -> Putrescine [cytosol] + ADP C10H12N5O10P2 [cytosol] + H+ [cytosol] + Phosphate [cytosol]

45. L serine reversible transport via proton symport
   H+ [extraorganism] + ser-L [extraorganism] <-> H+ [cytosol] + ser-L [cytosol]

46. Spermidine transport via ABC system, EC 3.6.3.31
   ATP C10H12N5O13P3 [cytosol] + H2O [cytosol] + Spermidine [extraorganism] -> ADP C10H12N5O10P2 [cytosol] + H+ [cytosol] + Spermidine [cytosol] + Phosphate [cytosol]

47. SUCCt2b
   H+ [cytosol] + Succinate [cytosol] -> H+ [extraorganism] + Succinate [extraorganism]

48. Taurine transport via ABC system, EC 3.6.3.36
   ATP C10H12N5O13P3 [cytosol] + H2O [cytosol] + Taurine C2H7NO3S [extraorganism] -> ADP C10H12N5O10P2 [cytosol] + H+ [cytosol] + Taurine C2H7NO3S [cytosol] + Phosphate [cytosol]

49. Thiamine transport via ABC system
   ATP C10H12N5O13P3 [cytosol] + H2O [cytosol] + Thiamin [extraorganism] -> ADP C10H12N5O10P2 [cytosol] + H+ [cytosol] + Thiamin [cytosol] + Phosphate [cytosol]

50. L threonine reversible transport via proton symport
   H+ [extraorganism] + thr-L [extraorganism] <-> thr-L [cytosol] + H+ [cytosol]

51. Trehalose transport via PEP:Pyr PTS, EC 2.7.1.69
   Phosphoenolpyruvate [cytosol] + Trehalose [extraorganism] -> Alpha,alpha'-Trehalose 6-phosphate [cytosol] + Pyruvate [cytosol]

52. L tryptophan reversible transport via proton symport
   H+ [extraorganism] + trp-L [extraorganism] <-> trp-L [cytosol] + H+ [cytosol]

53. Thiosulfate transport via ABC system, EC 3.6.3.25
   ATP C10H12N5O13P3 [cytosol] + H2O [cytosol] + Thiosulfate [extraorganism] -> ADP C10H12N5O10P2 [cytosol] + H+ [cytosol] + Phosphate [cytosol] + Thiosulfate [cytosol]

54. L tyrosine reversible transport via proton symport
   H+ [extraorganism] + tyr-L [extraorganism] <-> tyr-L [cytosol] + H+ [cytosol]

55. Uracil transport in via proton symport
   H+ [extraorganism] + Uracil [extraorganism] -> H+ [cytosol] + Uracil [cytosol]

56. L-valine transport via ABC system
   ATP C10H12N5O13P3 [cytosol] + H2O [cytosol] + val-L [extraorganism] -> ADP C10H12N5O10P2 [cytosol] + H+ [cytosol] + val-L [cytosol] + Phosphate [cytosol]

57. L valine reversible transport via proton symport
   H+ [extraorganism] + val-L [extraorganism] <-> H+ [cytosol] + val-L [cytosol]

58. Xanthine transport in via proton symport
   H+ [extraorganism] + Xanthine [extraorganism] -> H+ [cytosol] + Xanthine [cytosol]

59. D-xylose transport via ABC system
   ATP C10H12N5O13P3 [cytosol] + H2O [cytosol] + xyl-D [extraorganism] -> ADP C10H12N5O10P2 [cytosol] + H+ [cytosol] + xyl-D [cytosol] + Phosphate [cytosol]

60. Nitrite transport in via proton symport, reversible
   H+ [extraorganism] + Nitrite [extraorganism] <-> Nitrite [cytosol] + H+ [cytosol]

61. Nitrate transport in via nitrite antiport
   Nitrite [cytosol] + Nitrate [extraorganism] -> Nitrate [cytosol] + Nitrite [extraorganism]